One subsystem of Zm_model_may_16_anaerobic_GF_2026_isobutanol (nnguyen3/Zmobilis-OptKnock), a genome-scale metabolic model of Zymomonas mobilis subsp. mobilis ZM4 = ATCC 31821: 32 reactions and 29 genes.

- H+ + S-Adenosyl-L-methionine -> S-Adenosylmethioninamine + CO2 in the cytosol. Adenosylmethionine decarboxylase (EC 4.1.1.50), encoded by ZMO1_ZMO0105 or ZMO1_ZMO0543.
- S-Adenosylmethioninamine + Putrescine -> H+ + 5-Methylthioadenosine + Spermidine in the cytosol. Spermidine synthase (EC 2.5.1.16), no gene assigned.
- 5-Methylthioadenosine + H2O -> 5-Methylthio-D-ribose + Adenine in the cytosol. Methylthioadenosine nucleosidase (EC 3.2.2.16, 3.2.2.9), no gene assigned.
- Acetyl-CoA + Spermidine -> H+ + N1-Acetylspermidine + CoA in the cytosol. Spermidine acetyltransferase (EC 2.3.1.57), encoded by ZMO1_ZMO0733.
- N2-Acetyl-L-ornithine + H2O -> Acetate + Ornithine in the cytosol. Acetylornithine deacetylase (EC 3.5.1.14, 3.5.1.16), encoded by ZMO1_ZMO0923.
- Carbamoyl phosphate + Ornithine <-> L-Citrulline + H+ + Phosphate in the cytosol. Ornithine carbamoyltransferase (EC 2.1.3.3), encoded by ZMO1_ZMO0409.
- L-Citrulline + L-Aspartate + ATP -> H+ + N(omega)-(L-Arginino)succinate + Diphosphate + AMP in the cytosol. Argininosuccinate synthase (EC 6.3.4.5), encoded by ZMO1_ZMO1036.
- N(omega)-(L-Arginino)succinate <-> L-Arginine + Fumarate in the cytosol. Argininosuccinate lyase (EC 4.3.2.1), encoded by ZMO1_ZMO1770.
- H+ + L-Arginine -> Agmatine + CO2 in the cytosol. Arginine decarboxylase (EC 4.1.1.19), encoded by ZMO1_ZMO1020.
- H2O + Agmatine -> Urea + Putrescine in the cytosol. Agmatinase (EC 3.5.3.11), encoded by ZMO1_ZMO0432.
- 2-Oxoglutarate + Putrescine -> 4-Aminobutanal + L-Glutamate in the cytosol. Putrescine Transaminase (EC 2.6.1.29, 2.6.1.82), encoded by ZMO1_ZMO0408 or ZMO1_ZMO1382 or ZMO1_ZMO1918.
- 4-Aminobutanal + NAD+ + H2O -> 2 H+ + 4-Aminobutanoate + NADH in the cytosol. Aminobutyraldehyde dehydrogenase (EC 1.2.1.-, 1.2.1.19, 1.2.1.3), encoded by ZMO1_ZMO1272 or ZMO1_ZMO1754.
- 2-Oxoglutarate + 4-Aminobutanoate -> L-Glutamate + Succinic semialdehyde in the cytosol. 4-aminobutyrate transaminase (EC 2.6.1.19), encoded by ZMO1_ZMO0408 or ZMO1_ZMO1382 or ZMO1_ZMO1918 or ZMO1_ZMO0408 or ZMO1_ZMO1382 or ZMO1_ZMO1918.
- 2-Oxoglutarate + N2-Acetyl-L-ornithine <-> N-Acetyl-L-glutamate 5-semialdehyde + L-Glutamate in the cytosol. Acetylornithine transaminase (EC 2.6.1.11), encoded by ZMO1_ZMO0408 or ZMO1_ZMO1382 or ZMO1_ZMO1918 or ZMO1_ZMO0408 or ZMO1_ZMO1382 or ZMO1_ZMO1918 or ZMO1_ZMO0408 or ZMO1_ZMO1382 or ZMO1_ZMO1918 or ZMO1_ZMO0408 or ZMO1_ZMO1382 or ZMO1_ZMO1918.
- N-Acetyl-L-glutamate 5-semialdehyde + Phosphate + NADP+ <-> H+ + NADPH + N-Acetyl-L-glutamyl 5-phosphate in the cytosol. N-acetyl-g-glutamyl-phosphate reductase (EC 1.2.1.38), encoded by ZMO1_ZMO0804.
- ATP + L-Glutamate -> ADP + L-Glutamate 5-phosphate in the cytosol. Glutamate 5-kinase (EC 2.7.2.11), encoded by ZMO1_ZMO0206.
- H+ + NADPH + L-Glutamate 5-phosphate -> Phosphate + NADP+ + L-Glutamate 5-semialdehyde in the cytosol. Glutamate-5-semialdehyde dehydrogenase (EC 1.2.1.41), encoded by ZMO1_ZMO1661.
- L-Glutamate 5-semialdehyde -> H+ + 1-Pyrroline-5-carboxylate + H2O in the cytosol. L-glutamate 5-semialdehyde dehydratase (spontaneous), no gene assigned.
- NAD+ + 1-Pyrroline-5-carboxylate + 2 H2O -> H+ + L-Glutamate + NADH in the cytosol. 1-pyrroline-5-carboxylate dehydrogenase (EC 1.2.1.88, 1.5.1.12), encoded by ZMO1_ZMO1272 or ZMO1_ZMO1754.
- Acetyl-CoA + L-Glutamate -> H+ + N-Acetyl-L-glutamate + CoA in the cytosol. N-acetylglutamate synthase (EC 2.3.1.1), encoded by ZMO1_ZMO1494.
- ATP + N-Acetyl-L-glutamate -> ADP + N-Acetyl-L-glutamyl 5-phosphate in the cytosol. Acetylglutamate kinase (EC 2.7.2.8), encoded by ZMO1_ZMO1494.
- 2 H+ + 1-Pyrroline-5-carboxylate + NADPH -> NADP+ + L-Proline in the cytosol. Pyrroline-5-carboxylate reductase (EC 1.5.1.2), encoded by ZMO1_ZMO0311 or ZMO1_ZMO1303.
- NAD+ + H2O + Succinic semialdehyde -> 2 H+ + Succinate + NADH in the cytosol. Succinate-semialdehyde dehydrogenase (NAD) (EC 1.2.1.16, 1.2.1.24), encoded by ZMO1_ZMO1272 or ZMO1_ZMO1754.
- NADP+ + H2O + Succinic semialdehyde -> 2 H+ + Succinate + NADPH in the cytosol. Succinate-semialdehyde dehydrogenase (NADP) (EC 1.2.1.16, 1.2.1.79), encoded by ZMO1_ZMO1272 or ZMO1_ZMO1754 or ZMO1_ZMO1272 or ZMO1_ZMO1754.
- L-Arginine + Succinyl-CoA -> H+ + N2-Succinyl-L-arginine + CoA in the cytosol. Arginine succinyltransferase (EC 2.3.1.109), encoded by ZMO1_ZMO0657.
- 2 H+ + 2 H2O + N2-Succinyl-L-arginine -> N2-Succinyl-L-ornithine + 2 Ammonium + CO2 in the cytosol. Succinylarginine dihydrolase (EC 3.5.3.23), encoded by ZMO1_ZMO1172.
- 2-Oxoglutarate + N2-Succinyl-L-ornithine -> N2-Succinyl-L-glutamate 5-semialdehyde + L-Glutamate in the cytosol. Succinylornithine transaminase (EC 2.6.1.81), encoded by ZMO1_ZMO0408 or ZMO1_ZMO1382 or ZMO1_ZMO1918.
- N2-Succinyl-L-glutamate 5-semialdehyde + NAD+ + H2O -> 2 H+ + N2-Succinyl-L-glutamate + NADH in the cytosol. Succinylglutamic semialdehyde dehydrogenase (EC 1.2.1.71), encoded by ZMO1_ZMO1272 or ZMO1_ZMO1754.
- H+ + Ornithine -> Putrescine + CO2 in the cytosol. Ornithine Decarboxylase (EC 4.1.1.17), encoded by ZMO1_ZMO1020.
- 2 ATP + L-Glutamine + Bicarbonate + H2O -> 2 H+ + 2 ADP + Phosphate + L-Glutamate + Carbamoyl phosphate in the cytosol. Carbamoyl-phosphate synthase (glutamine-hydrolysing) (EC 6.3.5.5), encoded by (ZMO1_ZMO1618 and ZMO1_ZMO0735) or ZMO1_ZMO1617.
- H+ + L-Arginine -> Agmatine + CO2 in the periplasm. Arginine decarboxylase (EC 4.1.1.19), encoded by ZMO1_ZMO1020.
- L-Prolinylglycine + H2O -> Glycine + L-Proline in the cytosol. Aminopeptidase (pro-gly), encoded by ZMO1_ZMO0806 or ZMO1_ZMO1309 or ZMO1_ZMO1345 or ZMO1_ZMO1776 or ZMO1_ZMO0806 or ZMO1_ZMO1309.

Subsystem: Arginine and Proline Metabolism